One subsystem of BPE_RA3 (Devlin-Moyer/macaw), a genome-scale metabolic model of an organism or community that the file does not name: 5 reactions and 3 genes.

reaction | equation | compartment | EC | gene rule | PMID
S-adenosyl-L-methionine:6-mercaptopurin S-methyltransferase | S-Adenosyl-L-methionine + 6-Mercaptopurine → S-Adenosyl-L-homocysteine + 6-Methylmercaptopurine | system | 2.1.1.67 | BP0873 | -
S-adenosyl-L-methionine:6-thioinosine 5'-monophosphate S-methyltransferase | S-Adenosyl-L-methionine + 6-Thioinosine-5'-monophosphate → S-Adenosyl-L-homocysteine + 6-Methylthiopurine 5'-monophosphate ribonucleotide | system | 2.1.1.67 | BP0873 | -
6-thioinosine 5'-monophosphate:NAD+ oxidoreductase | H2O + NAD+ + 6-Thioinosine-5'-monophosphate → NADH + H+ + 6-Thioxanthine 5'-monophosphate | system | 1.1.1.205 | BP2625 | -
6-thioxanthine 5'-monophosphate:L-glutamine amido-ligase (AMP-forming) | H2O + ATP + L-Glutamine + 6-Thioxanthine 5'-monophosphate → Diphosphate + AMP + L-Glutamate + 6-Thioguanosine monophosphate | system | 6.3.5.2 | BP2624 | -
S-adenosyl-L-methionine:6-thioguanosine monophosphate S-methyltransferase | S-Adenosyl-L-methionine + 6-Thioguanosine monophosphate → S-Adenosyl-L-homocysteine + 6-Methylthioguanosine monophosphate | system | 2.1.1.67 | BP0873 | -

Genes: BP0873, BP2625, BP2624

Subsystem: Drug metabolism - other enzymes